One subsystem of Pseudomonas_E_yamanorum_MAG_02_testmultiplegenomes (TheMEMOLab/SalmonMicrobialGenomeAtlas_SMGA), a genome-scale metabolic model of an organism or community that the file does not name: 7 reactions and 11 genes.
The model file names no subsystems; reactions are grouped by the subsystem or pathway that their identifiers have in BiGG, VMH, KEGG or MetaCyc, so a group may be only a fragment of its pathway.

- H2O + Acetyl-CoA + Oxaloacetate => H+ + Coenzyme A + Citrate in the cytosol. acetyl CoA oxaloacetate C acetyltransferase thioester hydrolysing (EC 2.3.3.1, 2.3.3.16, 2.3.3.3), encoded by Pseudomonas_E_yamanorum_MAG_02__testmultiplegenomes.RAST.CDS.1400.
- Citrate <=> H2O + Cis-Aconitate in the cytosol. citrate hydro lyase cis aconitate forming (EC 4.2.1.3, 4.2.1.4), encoded by Pseudomonas_E_yamanorum_MAG_02__testmultiplegenomes.RAST.CDS.4768 or Pseudomonas_E_yamanorum_MAG_02__testmultiplegenomes.RAST.CDS.3380.
- Isocitrate <=> H2O + Cis-Aconitate in the cytosol. isocitrate hydro lyase cis aconitate forming (EC 4.2.1.3), encoded by Pseudomonas_E_yamanorum_MAG_02__testmultiplegenomes.RAST.CDS.4768 or Pseudomonas_E_yamanorum_MAG_02__testmultiplegenomes.RAST.CDS.3380.
- ATP + Coenzyme A + Succinate <=> ADP + Phosphate + Succinyl-CoA in the cytosol. Succinate CoA ligase ADP forming (EC 6.2.1.5), encoded by Pseudomonas_E_yamanorum_MAG_02__testmultiplegenomes.RAST.CDS.1437 and Pseudomonas_E_yamanorum_MAG_02__testmultiplegenomes.RAST.CDS.1436.
- L-Malate <=> H2O + Fumarate in the cytosol. S malate hydro lyase fumarate forming (EC 4.2.1.2), encoded by (Pseudomonas_E_yamanorum_MAG_02__testmultiplegenomes.RAST.CDS.508 or Pseudomonas_E_yamanorum_MAG_02__testmultiplegenomes.RAST.CDS.3880 or Pseudomonas_E_yamanorum_MAG_02__testmultiplegenomes.RAST.CDS.918) or Pseudomonas_E_yamanorum_MAG_02__testmultiplegenomes.RAST.CDS.4130.
- Nicotinamide adenine dinucleotide phosphate + Isocitrate <=> H+ + Nicotinamide adenine dinucleotide phosphate - reduced + Oxalatosuccinate(3-) in the cytosol. Isocitrate NADP plus oxidoreductase (EC 1.1.1.42), encoded by Pseudomonas_E_yamanorum_MAG_02__testmultiplegenomes.RAST.CDS.4546 or Pseudomonas_E_yamanorum_MAG_02__testmultiplegenomes.RAST.CDS.4545.
- H+ + Oxalatosuccinate(3-) => CO2 + 2-Oxoglutarate in the cytosol. oxalosuccinate carboxy lyase 2 oxoglutarate forming (EC 1.1.1.42, 4.1.1.-), encoded by Pseudomonas_E_yamanorum_MAG_02__testmultiplegenomes.RAST.CDS.4545 or Pseudomonas_E_yamanorum_MAG_02__testmultiplegenomes.RAST.CDS.4546.

Subsystem: Citrate cycle (TCA cycle)